Fatty acid oxidation in Mycobacterium avium subsp paratuberculosis MAP4
Subsystem of AGORA2 Mycobacterium avium subsp paratuberculosis MAP4, a genome-scale metabolic model of Mycobacterium avium subsp paratuberculosis MAP4, version 2.01. It holds 25 reactions and 64 genes.
Reactions are grouped by the subsystem they have in other AGORA2 strains.

reaction | equation | compartment | EC | gene rule | PMID
acetyl-CoA C-acyltransferase (butanoyl-CoA) (r) | Acetyl-CoA + Butanoyl-CoA ⇌ 3-Oxohexanoyl-CoA + CoA | cytoplasm | 2.3.1.16 | MAP4_RS15280 or MAP4_RS02155 or MAP4_RS15810 or MAP4_RS00375 or MAP4_RS16715 or MAP4_RS08845 or MAP4_RS07045 or MAP4_RS05835 or MAP4_RS10580 or MAP4_RS15615 or MAP4_RS15565 or MAP4_RS04495 or MAP4_RS06905 or MAP4_RS15615 or WP_010948882.1 or WP_003877931.1 or WP_003873052.1 or MAP4_RS06905 or WP_003875667.1 or MAP4_RS00375 or WP_003872430.1 or WP_003877377.1 or WP_003873157.1 or WP_003874314.1 or WP_003875158.1 or WP_010950066.1 or WP_003873013.1 or WP_003876232.1 or MAP4_RS02155 or WP_010948885.1 or MAP4_RS07045 or MAP4_RS14755 or MAP4_RS06120 or WP_003877998.1 or WP_003873206.1 or WP_003875685.1 or WP_003877323.1 or WP_003878927.1 or WP_003878513.1 or MAP4_RS08845 or WP_003875485.1 or WP_003877489.1 or WP_003877328.1 or MAP4_RS05835 or MAP4_RS10580 or MAP4_RS03355 or MAP4_RS16715 or WP_003875700.1 or MAP4_RS15810 or MAP4_RS11275 | -
acetyl-CoA C-acyltransferase (hexanoyl-CoA) (r) | Acetyl-CoA + Hexanoyl-CoA (n-C6:0CoA) ⇌ 3-Oxooctanoyl-CoA + CoA | cytoplasm | 2.3.1.16 | MAP4_RS15280 or MAP4_RS08845 or MAP4_RS07045 or MAP4_RS00375 or MAP4_RS15810 or MAP4_RS02155 or MAP4_RS16715 or MAP4_RS06905 or MAP4_RS04495 or MAP4_RS10580 or MAP4_RS05835 or MAP4_RS15615 or MAP4_RS15565 | -
acetyl-CoA C-acyltransferase (octanoyl-CoA) (r) | Acetyl-CoA + Octanoyl-CoA (n-C8:0CoA) ⇌ 3-Oxodecanoyl-CoA + CoA | cytoplasm | 2.3.1.16 | MAP4_RS15280 or MAP4_RS05835 or MAP4_RS10580 or MAP4_RS15565 or MAP4_RS15615 or MAP4_RS04495 or MAP4_RS06905 or MAP4_RS02155 or MAP4_RS15810 or MAP4_RS00375 or MAP4_RS16715 or MAP4_RS08845 or MAP4_RS07045 | -
acetyl-CoA C-acyltransferase (decanoyl-CoA) (r) | Acetyl-CoA + Decanoyl-CoA (n-C10:0CoA) ⇌ 3-Oxododecanoyl-CoA + CoA | cytoplasm | 2.3.1.16 | MAP4_RS15280 or MAP4_RS16715 or MAP4_RS00375 or MAP4_RS02155 or MAP4_RS15810 or MAP4_RS07045 or MAP4_RS08845 or MAP4_RS15615 or MAP4_RS15565 or MAP4_RS10580 or MAP4_RS05835 or MAP4_RS06905 or MAP4_RS04495 | -
acetyl-CoA C-acyltransferase (dodecanoyl-CoA) (r) | Acetyl-CoA + Dodecanoyl-CoA (n-C12:0CoA) ⇌ 3-Oxotetradecanoyl-CoA + CoA | cytoplasm | 2.3.1.16 | MAP4_RS15280 or MAP4_RS02155 or MAP4_RS15810 or MAP4_RS00375 or MAP4_RS16715 or MAP4_RS08845 or MAP4_RS07045 or MAP4_RS05835 or MAP4_RS10580 or MAP4_RS15615 or MAP4_RS15565 or MAP4_RS06905 or MAP4_RS04495 | -
acetyl-CoA C-acyltransferase (tetradecanoyl-CoA) (r) | Acetyl-CoA + Tetradecanoyl-CoA (n-C14:0CoA) ⇌ 3-oxopalmitoyl-CoA(4-) + CoA | cytoplasm | 2.3.1.16 | MAP4_RS15280 or MAP4_RS16715 or MAP4_RS00375 or MAP4_RS02155 or MAP4_RS15810 or MAP4_RS07045 or MAP4_RS08845 or MAP4_RS15565 or MAP4_RS15615 or MAP4_RS10580 or MAP4_RS05835 or MAP4_RS06905 or MAP4_RS04495 | -
O-Acylcarnitine acylhydrolase | H2O + O-Acylcarnitine ⇌ R total + L-Carnitine + H+ | cytoplasm | - | WP_003876066.1 | -
Acetyl Coenzyme A Carboxylase | Acetyl-CoA + ATP + Bicarbonate → ADP + H+ + Malonyl-CoA + phosphate | cytoplasm | 6.4.1.2 | WP_003876687.1 or MAP4_RS02235 | -
Malonyl Coenzyme A-Acp Transacylase | acyl carrier protein + Malonyl-CoA ⇌ CoA + Malonyl-[acyl-carrier protein] | cytoplasm | 2.3.1.85 | MAP4_RS08250 or MAP4_RS12340 or MAP4_RS12335 or MAP4_RS09165 | -
acetyl-[acyl-carrier-protein]: malonateS-[acyl-carrier-protein]transferase | Malonate + Acetyl-ACP ⇌ Acetate + Malonyl-[acyl-carrier protein] | cytoplasm | - | WP_003875543.1 or WP_003873154.1 or WP_003878447.1 | -
Acetyl Coenzyme A Acp Transacylase | acyl carrier protein + Acetyl-CoA ⇌ Acetyl-ACP + CoA | cytoplasm | 2.3.1.38 | (MAP4_RS20665 or MAP4_RS21610) and (MAP4_RS01395 or MAP4_RS09155 or MAP4_RS09150) | -
fatty-acid-CoA thioesterase (hexadecanoate) | H2O + Palmitoyl-CoA (n-C16:0CoA) → CoA + H+ + Hexadecanoate (n-C16:0) | cytoplasm | 3.1.2.2, 3.1.2.22 | WP_010950029.1 | -
fatty-acid-CoA thioesterase (octadecanoate) | H2O + Stearoyl-CoA (n-C18:0CoA) → CoA + H+ + octadecanoate (n-C18:0) | cytoplasm | 3.1.2.2 | WP_010950029.1 | -
fatty-acid-CoA thioesterase (octadecenoate) | H2O + Octadecenoyl-CoA (n-C18:1CoA) → CoA + H+ + octadecenoate (n-C18:1) | cytoplasm | - | WP_010950029.1 | -
(3S)-3-Hydroxyacyl-CoA:NAD+ oxidoreductase | (S)-3-Hydroxyacyl-CoA + NAD+ ⇌ 3-Oxoacyl-CoA + H+ + NADH | cytoplasm | - | MAP4_RS15275 or WP_010948975.1 or MAP4_RS10575 or MAP4_RS20330 | -
(S)-3-Hydroxybutanoyl-CoA:NADP+ oxidoreductase | 3-Hydroxybutanoyl-CoA + NADP+ ⇌ Acetoacetyl-CoA + 2 H+ + NADPH | cytoplasm | - | WP_010950182.1 or MAP4_RS20330 | -
Palmitoyl Coenzyme A Hydrolase | H2O + alpha-Linolenoyl-CoA → CoA + H+ + alpha-linolenate | cytoplasm | 3.1.2.2 | WP_010950029.1 | -
Palmitoyl Coenzyme A Hydrolase | H2O + timnodonyl coenzyme A → CoA + H+ + timnodonic acid C20:5, n-3 | cytoplasm | 3.1.2.2 | WP_010950029.1 | -
Palmitoyl Coenzyme A Hydrolase | cervonyl coenzyme A + H2O → CoA + cervonic acid, C22:6 n-3 + H+ | cytoplasm | 3.1.2.2 | WP_010950029.1 | -
Palmitoyl Coenzyme A Hydrolase | H2O + linoleic coenzyme A → CoA + H+ + linoleate | cytoplasm | 3.1.2.2 | WP_010950029.1 | -
Palmitoyl Coenzyme A Hydrolase | H2O + gamma-linolenoyl-CoA(4-) → CoA + H+ + gamma-linolenate | cytoplasm | 3.1.2.2 | WP_010950029.1 | -
Palmitoyl Coenzyme A Hydrolase | dihomo-gamma-linolenyl coenzyme A + H2O → CoA + dihomo-gamma-linolenic acid (n-6) + H+ | cytoplasm | 3.1.2.2 | WP_010950029.1 | -
Palmitoyl Coenzyme A Hydrolase | arachidonoyl-CoA(4-) + H2O → arachidonate + CoA + H+ | cytoplasm | 3.1.2.2 | WP_010950029.1 | -
(9Z,11E,15Z)-(13S)-hydroperoxyoctadeca-9,11,15-trienoate 12,13-hydro-lyase [(9Z,15Z)-(13S)-12,13-epoxyoctadeca-9,11,15-trienoate... <Preview truncated at 128 characters> | (9Z,11E,14Z)-(13S)-13-Hydroperoxyoctadeca-9,11,14-trienoic acid ⇌ (9Z,15Z)-(13S)-12,13-Epoxyoctadeca-9,11,15-trienoic acid + H2O | cytoplasm | - | WP_003875452.1 | -
Palmitoyl-CoA:retinol O-acyltransferase | O2 + Palmitoyl-CoA (n-C16:0CoA) + All-trans-Retinol → Retinyl Palmitate + CoA + H2O | cytoplasm | - | MAP4_RS19940 or WP_003879266.1 | -